One subsystem of Gut microbiome atlas model msp_0877, a genome-scale metabolic model of Massiliomicrobiota timonensis (metagenomic species pangenome msp_0877): 16 reactions.
The model file names no subsystems; reactions are grouped by the subsystem or pathway that their identifiers have in BiGG, VMH, KEGG or MetaCyc, so a group may be only a fragment of its pathway.

1. ATP:L-aspartate 4-phosphotransferase, EC 2.7.2.4
   ATP + L-Aspartate + H+ ⇌ ADP + 4-Phospho-L-aspartate  (cytosol)

2. L-Aspartate-4-semialdehyde:NADP+ oxidoreductase (phosphorylating), EC 1.2.1.11
   NADP + Phosphate + L-Aspartate4-semialdehyde ⇌ NADPH + 4-Phospho-L-aspartate  (cytosol)

3. D-Glycerate:NADP+ 2-oxidoreductase, EC 1.1.1.26, 1.1.1.29, 1.1.1.81
   NADH + H+ + Hydroxypyruvate → NAD + Glycerate  (cytosol)

4. D-Glycerate:NADP+ 2-oxidoreductase, EC 1.1.1.79, 1.1.1.81
   NADPH + H+ + Hydroxypyruvate → NADP + Glycerate  (cytosol)

5. ATP:L-homoserine O-phosphotransferase, EC 2.7.1.39
   ATP + L-Homoserine → ADP + O-Phospho-L-homoserine  (cytosol)

6. O-Phospho-L-homoserine phospho-lyase (adding water), EC 4.2.3.1, 4.2.99.2
   H2O + O-Phospho-L-homoserine → Phosphate + H+ + L-Threonine  (cytosol)

7. L-threonine ammonia-lyase, EC 4.3.1.19
   L-Threonine → NH3 + 2-Oxobutyrate  (cytosol)

8. 3-Phosphoserine:2-oxoglutarate aminotransferase, EC 2.6.1.52
   2-Oxoglutarate + phosphoserine ⇌ L-Glutamate + 3-Phosphonooxypyruvate  (cytosol)

9. 3-Phospho-D-glycerate:NAD+ 2-oxidoreductase, EC 1.1.1.95
   NADH + H+ + 3-Phosphonooxypyruvate → NAD + 3-Phosphoglycerate  (cytosol)

10. L-Allothreonine acetaldehyde-lyase, EC 4.1.2.5
   L-Allothreonine → Glycine + Acetaldehyde  (cytosol)

11. L-Threonine acetaldehyde-lyase, EC 4.1.2.5
   Glycine + Acetaldehyde → L-Threonine  (cytosol)

12. 5,10-Methylenetetrahydrofolate:glycine hydroxymethyltransferase, EC 2.1.2.1
   H2O + Glycine + 5-10-Methylenetetrahydrofolate ⇌ L-Serine + Tetrahydrofolate  (cytosol)

13. L-serine ammonia-lyase, EC 4.2.1.13, 4.3.1.15, 4.3.1.17, 4.3.1.19
   L-Serine → NH3 + Pyruvate  (cytosol)

14. L-Serine hydro-lyase (adding indoleglycerol-phosphate), EC 4.2.1.20
   L-Serine + Indoleglycerol phosphate → H2O + L-Tryptophan + Glyceraldehyde3-phosphate  (cytosol)

15. CDPdiacylglycerol:L-serine 3-O-phosphatidyltransferase, EC 2.7.8.8
   L-Serine + CDP-diacylglycerol → CMP + H+ + ps_BS  (cytosol)

16. L-2,4-diaminobutanoate carboxy-lyase, EC 4.1.1.86
   H+ + L-2,4-Diaminobutyrate → CO2 + 1,3-Propanediamine  (cytosol)

Subsystem: Glycine, serine and threonine metabolism